Model Exported from COBRA Toolbox (emilpaulitz/PCM): MetaCyc:D-galactose degradation I (Leloir pathway)
Organism: Arabidopsis thaliana
5 reactions and 10 genes.

- beta-D-glucose 6-phosphate ⇌ Glucose 1-phosphate in the chloroplast. Phosphoglucomutase (EC 5.4.2.2), encoded by LOC125214301 or lcl_NC_062967.1_prot_XP_047971213.1_5424 or lcl_NC_062967.1_prot_XP_047971214.1_5425 or lcl_NC_062967.1_prot_XP_047971386.1_8127 or lcl_NC_062967.1_prot_XP_047971387.1_8128 or lcl_NC_062968.1_prot_XP_047982514.1_937 or lcl_NC_062968.1_prot_XP_047982515.1_938 or lcl_NC_062968.1_prot_XP_047982516.1_939. KEGG R08639; MetaNetX MNXR145962.
- 2 H+, proton + Glucose 1-phosphate ⇌ D-Glucose 6-phosphate in the chloroplast. alpha-D-glucose 1,6-phosphomutase (EC 5.4.2.2), encoded by LOC125214301 or lcl_NC_062967.1_prot_XP_047971213.1_5424 or lcl_NC_062967.1_prot_XP_047971214.1_5425. KEGG R08639; MetaNetX MNXR145962.
- UDP-Glucose + alpha-D-Galactose 1-phosphate ⇌ UDP-alpha-D-galactose + 2 H+, proton + Glucose 1-phosphate in the chloroplast. UDP-glucose:alpha-D-galactose-1-phosphate uridylyltransferase (EC 2.7.7.12), no gene assigned. Rhea 13989, 13990; KEGG R00955; MetaNetX MNXR152269. Evidence and GPR from Uniprot or BRENDA
- UDP-Glucose ⇌ UDP-alpha-D-galactose in the chloroplast. UDPG epimerase (EC 5.1.3.2), no gene assigned. Rhea 22168, 22169; KEGG R00291; MetaNetX MNXR152254.
- Adenosine 5-triphosphate + H+, proton + alpha-D-Galactose ⇌ Adenosine 5-diphosphate + alpha-D-Galactose 1-phosphate in the chloroplast. ATP:alpha-D-galactose 1-phosphotransferase (EC 2.7.1.6), encoded by Potri.008G102800 or Potri.010G148100. Rhea 13553, 13554; KEGG R01092; MetaNetX MNXR198785. Evidence and GPR from Uniprot or BRENDA